# Fatty acid metabolism - Rosistilla carotiformis
KEGG pathway rcf01212
Organism: Rosistilla carotiformis (Prokaryotes > Bacteria > Planctomycetota > Rosistilla)
Derived from the reference map by orthology, which does not show that the pathway is active here.
Only part of this genome's gene assignments is listed here.
Class: Pathway map

## Fatty acid biosynthesis, elongation (module M00083, complete in this genome)
Step 1: Acetyl-[acyl-carrier protein] + Malonyl-[acyl-carrier protein] => Acetoacetyl-[acp]. Acetyl-[acyl-carrier protein] + Malonyl-[acyl-carrier protein] <=> Acetoacetyl-[acp] + CO2 + Acyl-carrier protein (R04355, EC 2.3.1.179). Catalysed by 3-oxoacyl-[acyl-carrier-protein] synthase II: fabF_1 (Poly24_02610), fabF_2 (Poly24_03780), fabF_3 (Poly24_13420), fabF_4 (Poly24_19910), fabF_5 (Poly24_36880), fabF_6 (Poly24_36890), fabF_7 (Poly24_55620).
Step 2: Acetoacetyl-[acp] => (3R)-3-Hydroxybutanoyl-[acyl-carrier protein]. (3R)-3-Hydroxybutanoyl-[acyl-carrier protein] + NADP+ <=> Acetoacetyl-[acp] + NADPH + H+ (R04533, EC 1.1.1.100). Catalysed by 3-oxoacyl-[acyl-carrier protein] reductase: fabG_2 (Poly24_02630), fabG_3 (Poly24_09830), fabG_6 (Poly24_28040), fabG_8 (Poly24_42480), fabG_10 (Poly24_50400).
Step 3: (3R)-3-Hydroxybutanoyl-[acyl-carrier protein] => But-2-enoyl-[acyl-carrier protein]. (3R)-3-Hydroxybutanoyl-[acyl-carrier protein] <=> But-2-enoyl-[acyl-carrier protein] + H2O (R04428, EC 4.2.1.59). Catalysed by 3-hydroxyacyl-[acyl-carrier-protein] dehydratase: fabZ_1 (Poly24_42680), fabZ_2 (Poly24_48290), fabZ_3 (Poly24_55630), fabZ_4 (Poly24_55650).
Step 4: But-2-enoyl-[acyl-carrier protein] => Butyryl-[acp]. Butyryl-[acp] + NAD+ <=> But-2-enoyl-[acyl-carrier protein] + NADH + H+ (R04429, EC 1.3.1.9). Catalysed by enoyl-[acyl-carrier protein] reductase I: fabI_1 (Poly24_23920), fabI_2 (Poly24_42670). Alternatively: Butyryl-[acp] + NADP+ <=> But-2-enoyl-[acyl-carrier protein] + NADPH + H+ (R04430, EC 1.3.1.10). Catalysed by enoyl-[acyl-carrier protein] reductase I: fabI_1, fabI_2.
Step 5: Butyryl-[acp] + Malonyl-[acyl-carrier protein] => 3-Oxohexanoyl-[acp]. Butyryl-[acp] + Malonyl-[acyl-carrier protein] <=> 3-Oxohexanoyl-[acp] + CO2 + Acyl-carrier protein (R04952, EC 2.3.1.179). Catalysed by 3-oxoacyl-[acyl-carrier-protein] synthase II: fabF_1, fabF_2, fabF_3, fabF_4, fabF_5, fabF_6, fabF_7.
Step 6: 3-Oxohexanoyl-[acp] => (3R)-3-Hydroxyhexanoyl-[acyl-carrier protein]. (3R)-3-Hydroxyhexanoyl-[acyl-carrier protein] + NADP+ <=> 3-Oxohexanoyl-[acp] + NADPH + H+ (R04953, EC 1.1.1.100). Catalysed by 3-oxoacyl-[acyl-carrier protein] reductase: fabG_2, fabG_3, fabG_6, fabG_8, fabG_10.
Step 7: (3R)-3-Hydroxyhexanoyl-[acyl-carrier protein] => trans-Hex-2-enoyl-[acp]. (3R)-3-Hydroxyhexanoyl-[acyl-carrier protein] <=> trans-Hex-2-enoyl-[acp] + H2O (R04954, EC 4.2.1.59). Catalysed by 3-hydroxyacyl-[acyl-carrier-protein] dehydratase: fabZ_1, fabZ_2, fabZ_3, fabZ_4.
Step 8: trans-Hex-2-enoyl-[acp] => Hexanoyl-[acp]. Hexanoyl-[acp] + NAD+ <=> trans-Hex-2-enoyl-[acp] + NADH + H+ (R04955, EC 1.3.1.9). Catalysed by enoyl-[acyl-carrier protein] reductase I: fabI_1, fabI_2. Alternatively: Hexanoyl-[acp] + NADP+ <=> trans-Hex-2-enoyl-[acp] + NADPH + H+ (R04956, EC 1.3.1.10). Catalysed by enoyl-[acyl-carrier protein] reductase I: fabI_1, fabI_2.
Step 9: Hexanoyl-[acp] + Malonyl-[acyl-carrier protein] => 3-Oxooctanoyl-[acp]. Hexanoyl-[acp] + Malonyl-[acyl-carrier protein] <=> 3-Oxooctanoyl-[acp] + CO2 + Acyl-carrier protein (R04957, EC 2.3.1.179). Catalysed by 3-oxoacyl-[acyl-carrier-protein] synthase II: fabF_1, fabF_2, fabF_3, fabF_4, fabF_5, fabF_6, fabF_7.
Step 10: 3-Oxooctanoyl-[acp] => (3R)-3-Hydroxyoctanoyl-[acyl-carrier protein]. (3R)-3-Hydroxyoctanoyl-[acyl-carrier protein] + NADP+ <=> 3-Oxooctanoyl-[acp] + NADPH + H+ (R04536, EC 1.1.1.100). Catalysed by 3-oxoacyl-[acyl-carrier protein] reductase: fabG_2, fabG_3, fabG_6, fabG_8, fabG_10.
Step 11: (3R)-3-Hydroxyoctanoyl-[acyl-carrier protein] => trans-Oct-2-enoyl-[acp]. (3R)-3-Hydroxyoctanoyl-[acyl-carrier protein] <=> trans-Oct-2-enoyl-[acp] + H2O (R04537, EC 4.2.1.59). Catalysed by 3-hydroxyacyl-[acyl-carrier-protein] dehydratase: fabZ_1, fabZ_2, fabZ_3, fabZ_4.
Step 12: trans-Oct-2-enoyl-[acp] => Octanoyl-[acp]. Octanoyl-[acp] + NAD+ <=> trans-Oct-2-enoyl-[acp] + NADH + H+ (R04958, EC 1.3.1.9). Catalysed by enoyl-[acyl-carrier protein] reductase I: fabI_1, fabI_2. Alternatively: Octanoyl-[acp] + NADP+ <=> trans-Oct-2-enoyl-[acp] + NADPH + H+ (R04959, EC 1.3.1.10). Catalysed by enoyl-[acyl-carrier protein] reductase I: fabI_1, fabI_2.
Step 13: Octanoyl-[acp] + Malonyl-[acyl-carrier protein] => 3-Oxodecanoyl-[acp]. Octanoyl-[acp] + Malonyl-[acyl-carrier protein] <=> 3-Oxodecanoyl-[acp] + CO2 + Acyl-carrier protein (R04960, EC 2.3.1.179). Catalysed by 3-oxoacyl-[acyl-carrier-protein] synthase II: fabF_1, fabF_2, fabF_3, fabF_4, fabF_5, fabF_6, fabF_7.
Step 14: 3-Oxodecanoyl-[acp] => (3R)-3-Hydroxydecanoyl-[acyl-carrier protein]. (3R)-3-Hydroxydecanoyl-[acyl-carrier protein] + NADP+ <=> 3-Oxodecanoyl-[acp] + NADPH (R04534, EC 1.1.1.100). Catalysed by 3-oxoacyl-[acyl-carrier protein] reductase: fabG_2, fabG_3, fabG_6, fabG_8, fabG_10.
Step 15: (3R)-3-Hydroxydecanoyl-[acyl-carrier protein] => trans-Dec-2-enoyl-[acp]. (3R)-3-Hydroxydecanoyl-[acyl-carrier protein] <=> trans-Dec-2-enoyl-[acp] + H2O (R04535, EC 4.2.1.59). Catalysed by 3-hydroxyacyl-[acyl-carrier-protein] dehydratase: fabZ_1, fabZ_2, fabZ_3, fabZ_4.
Step 16: trans-Dec-2-enoyl-[acp] => Decanoyl-[acp]. Decanoyl-[acp] + NAD+ <=> trans-Dec-2-enoyl-[acp] + NADH + H+ (R04961, EC 1.3.1.9). Catalysed by enoyl-[acyl-carrier protein] reductase I: fabI_1, fabI_2. Alternatively: Decanoyl-[acp] + NADP+ <=> trans-Dec-2-enoyl-[acp] + NADPH + H+ (R04962, EC 1.3.1.10). Catalysed by enoyl-[acyl-carrier protein] reductase I: fabI_1, fabI_2.
Step 17: Decanoyl-[acp] + Malonyl-[acyl-carrier protein] => 3-Oxododecanoyl-[acp]. Decanoyl-[acp] + Malonyl-[acyl-carrier protein] <=> 3-Oxododecanoyl-[acp] + CO2 + Acyl-carrier protein (R04963, EC 2.3.1.179). Catalysed by 3-oxoacyl-[acyl-carrier-protein] synthase II: fabF_1, fabF_2, fabF_3, fabF_4, fabF_5, fabF_6, fabF_7.
Step 18: 3-Oxododecanoyl-[acp] => (3R)-3-Hydroxydodecanoyl-[acyl-carrier protein]. (3R)-3-Hydroxydodecanoyl-[acyl-carrier protein] + NADP+ <=> 3-Oxododecanoyl-[acp] + NADPH + H+ (R04964, EC 1.1.1.100). Catalysed by 3-oxoacyl-[acyl-carrier protein] reductase: fabG_2, fabG_3, fabG_6, fabG_8, fabG_10.
Step 19: (3R)-3-Hydroxydodecanoyl-[acyl-carrier protein] => trans-Dodec-2-enoyl-[acp]. (3R)-3-Hydroxydodecanoyl-[acyl-carrier protein] <=> trans-Dodec-2-enoyl-[acp] + H2O (R04965, EC 4.2.1.59). Catalysed by 3-hydroxyacyl-[acyl-carrier-protein] dehydratase: fabZ_1, fabZ_2, fabZ_3, fabZ_4.
Step 20: trans-Dodec-2-enoyl-[acp] => Dodecanoyl-[acyl-carrier protein]. Dodecanoyl-[acyl-carrier protein] + NAD+ <=> trans-Dodec-2-enoyl-[acp] + NADH + H+ (R04724, EC 1.3.1.9). Catalysed by enoyl-[acyl-carrier protein] reductase I: fabI_1, fabI_2. Alternatively: Dodecanoyl-[acyl-carrier protein] + NADP+ <=> trans-Dodec-2-enoyl-[acp] + NADPH + H+ (R04725, EC 1.3.1.10). Catalysed by enoyl-[acyl-carrier protein] reductase I: fabI_1, fabI_2.
Step 21: Dodecanoyl-[acyl-carrier protein] + Malonyl-[acyl-carrier protein] => 3-Oxotetradecanoyl-[acp]. Dodecanoyl-[acyl-carrier protein] + Malonyl-[acyl-carrier protein] <=> 3-Oxotetradecanoyl-[acp] + CO2 + Acyl-carrier protein (R04726, EC 2.3.1.179). Catalysed by 3-oxoacyl-[acyl-carrier-protein] synthase II: fabF_1, fabF_2, fabF_3, fabF_4, fabF_5, fabF_6, fabF_7.
Step 22: 3-Oxotetradecanoyl-[acp] => (3R)-3-Hydroxytetradecanoyl-[acyl-carrier protein]. (3R)-3-Hydroxytetradecanoyl-[acyl-carrier protein] + NADP+ <=> 3-Oxotetradecanoyl-[acp] + NADPH + H+ (R04566, EC 1.1.1.100). Catalysed by 3-oxoacyl-[acyl-carrier protein] reductase: fabG_2, fabG_3, fabG_6, fabG_8, fabG_10.
Step 23: (3R)-3-Hydroxytetradecanoyl-[acyl-carrier protein] => trans-Tetradec-2-enoyl-[acp]. (3R)-3-Hydroxytetradecanoyl-[acyl-carrier protein] <=> trans-Tetradec-2-enoyl-[acp] + H2O (R04568, EC 4.2.1.59). Catalysed by 3-hydroxyacyl-[acyl-carrier-protein] dehydratase: fabZ_1, fabZ_2, fabZ_3, fabZ_4.
Step 24: trans-Tetradec-2-enoyl-[acp] => Tetradecanoyl-[acp]. Tetradecanoyl-[acp] + NAD+ <=> trans-Tetradec-2-enoyl-[acp] + NADH + H+ (R04966, EC 1.3.1.9). Catalysed by enoyl-[acyl-carrier protein] reductase I: fabI_1, fabI_2. Alternatively: Tetradecanoyl-[acp] + NADP+ <=> trans-Tetradec-2-enoyl-[acp] + NADPH + H+ (R04967, EC 1.3.1.10). Catalysed by enoyl-[acyl-carrier protein] reductase I: fabI_1, fabI_2.
Step 25: Tetradecanoyl-[acp] + Malonyl-[acyl-carrier protein] => 3-Oxohexadecanoyl-[acp]. Tetradecanoyl-[acp] + Malonyl-[acyl-carrier protein] <=> 3-Oxohexadecanoyl-[acp] + CO2 + Acyl-carrier protein (R04968, EC 2.3.1.179). Catalysed by 3-oxoacyl-[acyl-carrier-protein] synthase II: fabF_1, fabF_2, fabF_3, fabF_4, fabF_5, fabF_6, fabF_7.
Step 26: 3-Oxohexadecanoyl-[acp] => (3R)-3-Hydroxypalmitoyl-[acyl-carrier protein]. (3R)-3-Hydroxypalmitoyl-[acyl-carrier protein] + NADP+ <=> 3-Oxohexadecanoyl-[acp] + NADPH + H+ (R04543, EC 1.1.1.100). Catalysed by 3-oxoacyl-[acyl-carrier protein] reductase: fabG_2, fabG_3, fabG_6, fabG_8, fabG_10.
Step 27: (3R)-3-Hydroxypalmitoyl-[acyl-carrier protein] => trans-Hexadec-2-enoyl-[acp]. (3R)-3-Hydroxypalmitoyl-[acyl-carrier protein] <=> trans-Hexadec-2-enoyl-[acp] + H2O (R04544, EC 4.2.1.59). Catalysed by 3-hydroxyacyl-[acyl-carrier-protein] dehydratase: fabZ_1, fabZ_2, fabZ_3, fabZ_4.
Step 28: trans-Hexadec-2-enoyl-[acp] => Hexadecanoyl-[acp]. Hexadecanoyl-[acp] + NAD+ <=> trans-Hexadec-2-enoyl-[acp] + NADH + H+ (R04969, EC 1.3.1.9). Catalysed by enoyl-[acyl-carrier protein] reductase I: fabI_1, fabI_2. Alternatively: Hexadecanoyl-[acp] + NADP+ <=> trans-Hexadec-2-enoyl-[acp] + NADPH + H+ (R04970, EC 1.3.1.10). Catalysed by enoyl-[acyl-carrier protein] reductase I: fabI_1, fabI_2.

## Fatty acid biosynthesis, initiation (module M00082, complete in this genome)
Step 1: Acetyl-CoA => Malonyl-CoA. ATP + Acetyl-CoA + HCO3- <=> ADP + Orthophosphate + Malonyl-CoA (R00742, EC 6.4.1.2). Catalysed by acetyl-CoA carboxylase, biotin carboxylase subunit: accC (Poly24_35400); acetyl-CoA carboxylase carboxyl transferase subunit alpha: accA (Poly24_04260); acetyl-CoA carboxylase carboxyl transferase subunit beta: accD (Poly24_51940); acetyl-CoA carboxylase biotin carboxyl carrier protein: accB (Poly24_35410).
Step 2: Malonyl-CoA => Malonyl-[acyl-carrier protein]. Malonyl-CoA + Acyl-carrier protein <=> CoA + Malonyl-[acyl-carrier protein] (R01626, EC 2.3.1.39). Catalysed by [acyl-carrier-protein] S-malonyltransferase: fabD (Poly24_02640).
Step 3: From the substrate of step 1: Acetyl-CoA => Acetyl-[acyl-carrier protein]. Reaction R01624.
Step 4: Acetyl-[acyl-carrier protein] + Malonyl-[acyl-carrier protein] => Acetoacetyl-[acp]. Reaction R04355 (fabF_1, fabF_2, fabF_3, fabF_4, fabF_5, fabF_6, fabF_7), as in step 1 of module M00083.
* Alternative to steps 3-4: Acetyl-CoA + Malonyl-[acyl-carrier protein] => Acetoacetyl-[acp]. Acetyl-CoA + Malonyl-[acyl-carrier protein] <=> Acetoacetyl-[acp] + CoA + CO2 (R10707, EC 2.3.1.180). Catalysed by 3-oxoacyl-[acyl-carrier-protein] synthase III: fabH_1 (Poly24_10530), fabH_4 (Poly24_49050).

## beta-Oxidation (module M00087, partly present)
Step 1: Palmitoyl-CoA => trans-Hexadec-2-enoyl-CoA. Reaction R01279.
Step 2: trans-Hexadec-2-enoyl-CoA <=> (S)-3-Hydroxyhexadecanoyl-CoA. (S)-3-Hydroxyhexadecanoyl-CoA <=> trans-Hexadec-2-enoyl-CoA + H2O (R04738, EC 4.2.1.17). Catalysed by 3-hydroxyacyl-CoA dehydrogenase / enoyl-CoA hydratase / 3-hydroxybutyryl-CoA epimerase: fadJ (Poly24_39130).
Step 3: (S)-3-Hydroxyhexadecanoyl-CoA <=> 3-Oxopalmitoyl-CoA. (S)-3-Hydroxyhexadecanoyl-CoA + NAD+ <=> 3-Oxopalmitoyl-CoA + NADH + H+ (R04737, EC 1.1.1.35). Catalysed by 3-hydroxyacyl-CoA dehydrogenase / enoyl-CoA hydratase / 3-hydroxybutyryl-CoA epimerase: fadJ.
Step 4: 3-Oxopalmitoyl-CoA <=> Tetradecanoyl-CoA + Acetyl-CoA. Tetradecanoyl-CoA + Acetyl-CoA <=> CoA + 3-Oxopalmitoyl-CoA (R03991, EC 2.3.1.16). Catalysed by acetyl-CoA acyltransferase: thlA_2 (Poly24_39120).
Step 5: Tetradecanoyl-CoA => trans-Tetradec-2-enoyl-CoA. Reaction R03990.
Step 6: trans-Tetradec-2-enoyl-CoA <=> (S)-3-Hydroxytetradecanoyl-CoA. (S)-3-Hydroxytetradecanoyl-CoA <=> trans-Tetradec-2-enoyl-CoA + H2O (R04740, EC 4.2.1.17). Catalysed by 3-hydroxyacyl-CoA dehydrogenase / enoyl-CoA hydratase / 3-hydroxybutyryl-CoA epimerase: fadJ.
Step 7: (S)-3-Hydroxytetradecanoyl-CoA <=> 3-Oxotetradecanoyl-CoA. (S)-3-Hydroxytetradecanoyl-CoA + NAD+ <=> 3-Oxotetradecanoyl-CoA + NADH (R04739, EC 1.1.1.35). Catalysed by 3-hydroxyacyl-CoA dehydrogenase / enoyl-CoA hydratase / 3-hydroxybutyryl-CoA epimerase: fadJ.
Step 8: 3-Oxotetradecanoyl-CoA <=> Lauroyl-CoA + Acetyl-CoA. Lauroyl-CoA + Acetyl-CoA <=> CoA + 3-Oxotetradecanoyl-CoA (R03858, EC 2.3.1.16). Catalysed by acetyl-CoA acyltransferase: thlA_2.
Step 9: Lauroyl-CoA => 2-trans-Dodecenoyl-CoA. Reaction R03857.
Step 10: 2-trans-Dodecenoyl-CoA <=> (S)-3-Hydroxydodecanoyl-CoA. (S)-3-Hydroxydodecanoyl-CoA <=> 2-trans-Dodecenoyl-CoA + H2O (R04170, EC 4.2.1.17). Catalysed by 3-hydroxyacyl-CoA dehydrogenase / enoyl-CoA hydratase / 3-hydroxybutyryl-CoA epimerase: fadJ.
Step 11: (S)-3-Hydroxydodecanoyl-CoA <=> 3-Oxododecanoyl-CoA. (S)-3-Hydroxydodecanoyl-CoA + NAD+ <=> 3-Oxododecanoyl-CoA + NADH + H+ (R04741, EC 1.1.1.35). Catalysed by 3-hydroxyacyl-CoA dehydrogenase / enoyl-CoA hydratase / 3-hydroxybutyryl-CoA epimerase: fadJ.
Step 12: 3-Oxododecanoyl-CoA <=> Decanoyl-CoA + Acetyl-CoA. Decanoyl-CoA + Acetyl-CoA <=> CoA + 3-Oxododecanoyl-CoA (R04742, EC 2.3.1.16). Catalysed by acetyl-CoA acyltransferase: thlA_2.
Step 13: Decanoyl-CoA => trans-Dec-2-enoyl-CoA. Reaction R04754.
Step 14: trans-Dec-2-enoyl-CoA <=> (S)-Hydroxydecanoyl-CoA. (S)-Hydroxydecanoyl-CoA <=> trans-Dec-2-enoyl-CoA + H2O (R04744, EC 4.2.1.17). Catalysed by 3-hydroxyacyl-CoA dehydrogenase / enoyl-CoA hydratase / 3-hydroxybutyryl-CoA epimerase: fadJ.
Step 15: (S)-Hydroxydecanoyl-CoA <=> 3-Oxodecanoyl-CoA. Reaction R04743.
Step 16: 3-Oxodecanoyl-CoA <=> Octanoyl-CoA + Acetyl-CoA. Octanoyl-CoA + Acetyl-CoA <=> CoA + 3-Oxodecanoyl-CoA (R03778, EC 2.3.1.16). Catalysed by acetyl-CoA acyltransferase: thlA_2.
Step 17: Octanoyl-CoA => trans-Oct-2-enoyl-CoA. Reaction R03777.
Step 18: trans-Oct-2-enoyl-CoA <=> (S)-3-Hydroxyoctanoyl-CoA. (S)-3-Hydroxyoctanoyl-CoA <=> trans-Oct-2-enoyl-CoA + H2O (R04746, EC 4.2.1.17). Catalysed by 3-hydroxyacyl-CoA dehydrogenase / enoyl-CoA hydratase / 3-hydroxybutyryl-CoA epimerase: fadJ.
Step 19: (S)-3-Hydroxyoctanoyl-CoA <=> 3-Oxooctanoyl-CoA. (S)-3-Hydroxyoctanoyl-CoA + NAD+ <=> 3-Oxooctanoyl-CoA + NADH + H+ (R04745, EC 1.1.1.35). Catalysed by 3-hydroxyacyl-CoA dehydrogenase / enoyl-CoA hydratase / 3-hydroxybutyryl-CoA epimerase: fadJ.
Step 20: 3-Oxooctanoyl-CoA <=> Hexanoyl-CoA + Acetyl-CoA. Hexanoyl-CoA + Acetyl-CoA <=> CoA + 3-Oxooctanoyl-CoA (R04747, EC 2.3.1.16). Catalysed by acetyl-CoA acyltransferase: thlA_2.
Step 21: Hexanoyl-CoA => trans-Hex-2-enoyl-CoA. Reaction R04751.
Step 22: trans-Hex-2-enoyl-CoA <=> (S)-Hydroxyhexanoyl-CoA. (S)-Hydroxyhexanoyl-CoA <=> trans-Hex-2-enoyl-CoA + H2O (R04749, EC 4.2.1.17). Catalysed by 3-hydroxyacyl-CoA dehydrogenase / enoyl-CoA hydratase / 3-hydroxybutyryl-CoA epimerase: fadJ.
Step 23: (S)-Hydroxyhexanoyl-CoA <=> 3-Oxohexanoyl-CoA. (S)-Hydroxyhexanoyl-CoA + NAD+ <=> 3-Oxohexanoyl-CoA + NADH + H+ (R04748, EC 1.1.1.35). Catalysed by 3-hydroxyacyl-CoA dehydrogenase / enoyl-CoA hydratase / 3-hydroxybutyryl-CoA epimerase: fadJ.
Step 24: 3-Oxohexanoyl-CoA <=> Butanoyl-CoA + Acetyl-CoA. Acetyl-CoA + Butanoyl-CoA <=> CoA + 3-Oxohexanoyl-CoA (R01177, EC 2.3.1.16, 2.3.1.9). Catalysed by acetyl-CoA C-acetyltransferase: thlA_1 (Poly24_37000), thlA_2, thlA_3 (Poly24_50440).
Step 25: Butanoyl-CoA <=> Crotonoyl-CoA. Reaction R01175.
Step 26: Crotonoyl-CoA <=> (S)-3-Hydroxybutanoyl-CoA. (S)-3-Hydroxybutanoyl-CoA <=> Crotonoyl-CoA + H2O (R03026, EC 4.2.1.17). Catalysed by 3-hydroxyacyl-CoA dehydrogenase / enoyl-CoA hydratase / 3-hydroxybutyryl-CoA epimerase: fadJ.
Step 27: (S)-3-Hydroxybutanoyl-CoA <=> Acetoacetyl-CoA. (S)-3-Hydroxybutanoyl-CoA + NAD+ <=> Acetoacetyl-CoA + NADH + H+ (R01975, EC 1.1.1.35). Catalysed by 3-hydroxyacyl-CoA dehydrogenase / enoyl-CoA hydratase / 3-hydroxybutyryl-CoA epimerase: fadJ.
Step 28: Acetoacetyl-CoA <=> Acetyl-CoA. 2 Acetyl-CoA <=> CoA + Acetoacetyl-CoA (R00238, EC 2.3.1.16, 2.3.1.9). Catalysed by acetyl-CoA C-acetyltransferase: thlA_1, thlA_2, thlA_3.

## Further reactions
* Hexadecanoic acid => Palmitoyl-CoA. ATP + Hexadecanoic acid + CoA <=> AMP + Palmitoyl-CoA + Diphosphate (R01280, EC 6.2.1.3). Catalysed by long-chain-fatty-acid---CoA ligase: lcfB_1 (Poly24_21560), lcfB_4 (Poly24_37460), lcfB_5 (Poly24_39110).
* Hexadecanoyl-[acp] => 3-Oxostearoyl-[acp]. Hexadecanoyl-[acp] + Malonyl-[acyl-carrier protein] <=> 3-Oxostearoyl-[acp] + Acyl-carrier protein + CO2 (R07762, EC 2.3.1.179). Catalysed by 3-oxoacyl-[acyl-carrier-protein] synthase II: fabF_1, fabF_2, fabF_3, fabF_4, fabF_5, fabF_6, fabF_7.
* 3-Oxostearoyl-[acp] => (3R)-3-Hydroxyoctadecanoyl-[acyl-carrier protein]. 3-Oxostearoyl-[acp] + NADPH + H+ <=> (3R)-3-Hydroxyoctadecanoyl-[acyl-carrier protein] + NADP+ (R07763, EC 1.1.1.100). Catalysed by 3-oxoacyl-[acyl-carrier protein] reductase: fabG_2, fabG_3, fabG_6, fabG_8, fabG_10.
* (3R)-3-Hydroxyoctadecanoyl-[acyl-carrier protein] => (2E)-Octadecenoyl-[acp]. (3R)-3-Hydroxyoctadecanoyl-[acyl-carrier protein] <=> (2E)-Octadecenoyl-[acp] + H2O (R07764, EC 2.3.1.-, 4.2.1.-). Catalysed by 3-hydroxyacyl-[acyl-carrier-protein] dehydratase: fabZ_1, fabZ_2, fabZ_3, fabZ_4.
* (2E)-Octadecenoyl-[acp] => Octadecanoyl-[acyl-carrier protein]. (2E)-Octadecenoyl-[acp] + NADH + H+ <=> Octadecanoyl-[acyl-carrier protein] + NAD+ (R07765, EC 1.3.1.9). Catalysed by enoyl-[acyl-carrier protein] reductase I: fabI_1, fabI_2.
* Links Stearoyl-CoA and Oleoyl-CoA. Stearoyl-CoA + 2 Ferrocytochrome b5 + Oxygen + 2 H+ <=> Oleoyl-CoA + 2 Ferricytochrome b5 + 2 H2O (R02222, EC 1.14.19.1). Catalysed by stearoyl-CoA desaturase (Delta-9 desaturase): Poly24_50470.

## Modules complete in this genome
* beta-Oxidation, acyl-CoA synthesis (M00086)
* Fatty acid biosynthesis, initiation (M00082)
* Fatty acid biosynthesis, elongation (M00083)
